One subsystem of Lactobacillus plantarum strain TIFN101 (Tjmoutinho/Lactobacillus), a genome-scale metabolic model of Lactiplantibacillus plantarum: 4 reactions and 7 genes.
The model file names no subsystems; reactions are grouped by the subsystem or pathway that their identifiers have in BiGG, VMH, KEGG or MetaCyc, so a group may be only a fragment of its pathway.

reaction | equation | compartment | EC | gene rule | PMID
Sedoheptulose 1,7-bisphosphate D-glyceraldehyde-3-phosphate-lyase | Sedoheptulose 1,7-bisphosphate <-> Glycerone-phosphate + D-Erythrose4-phosphate | cytosol | 4.1.2.-, 4.1.2.13 | 1590_._147_._peg_._2015 | -
D-Fructose 6-phosphate:D-glyceraldehyde-3-phosphate glycolaldehyde transferase | D-fructose-6-phosphate + Glyceraldehyde3-phosphate <-> D-Xylulose5-phosphate + D-Erythrose4-phosphate | cytosol | 2.2.1.1 | 1590_._147_._peg_._126 or 1590_._147_._peg_._127 or 1590_._147_._peg_._2374 | -
Sedoheptulose 1,7-bisphosphate 1-phosphohydrolase | H2O + Sedoheptulose 1,7-bisphosphate -> Phosphate + Sedoheptulose7-phosphate | cytosol | 3.1.3.11, 3.1.3.37 | 1590_._147_._peg_._1980 | -
D-fructose-6-phosphate D-erythrose-4-phosphate-lyase (adding phosphate; acetyl-phosphate-forming) | Phosphate + D-fructose-6-phosphate -> H2O + Acetylphosphate + D-Erythrose4-phosphate | cytosol | 4.1.2.22 | 1590_._147_._peg_._1819 or 1590_._147_._peg_._2386 | -

Genes: 1590_._147_._peg_._2015, 1590_._147_._peg_._1980, 1590_._147_._peg_._1819, 1590_._147_._peg_._2386, 1590_._147_._peg_._126, 1590_._147_._peg_._127, 1590_._147_._peg_._2374

Subsystem: Carbon fixation in photosynthetic organisms